One subsystem of iMF721_SMBL3FBC2 (mdziurzynski/tac125-metabolic-model), a genome-scale metabolic model of an organism or community that the file does not name: 16 reactions and 14 genes.
The model file names no subsystems; reactions are grouped by the subsystem or pathway that their identifiers have in BiGG, VMH, KEGG or MetaCyc, so a group may be only a fragment of its pathway.

- NADP + L-Aspartate → NADPH + 2 H+ + Iminoaspartate in the cytosol. L-aspartate:NADP+ oxidoreductase (deaminating) (EC 1.4.1.21), encoded by PSHA_RS14950.
- 2 H2O + Phosphate + H+ + Quinolinate ⇌ Glycerone-phosphate + Iminoaspartate in the cytosol. quinolinate synthase (EC 2.5.1.72), encoded by PSHA_RS09155.
- NAD + L-Aspartate → NADH + 2 H+ + Iminoaspartate in the cytosol. L-aspartate:NAD+ oxidoreductase (deaminating) (EC 1.4.1.21), encoded by PSHA_RS14950.
- O2 + L-Aspartate → H2O2 + H+ + Iminoaspartate in the cytosol. L-aspartate oxidase (EC 1.4.3.16), encoded by PSHA_RS03540.
- ATP + NAD ⇌ NADP + ADP in the cytosol. ATP:NAD+ 2'-phosphotransferase (EC 2.7.1.23), encoded by PSHA_RS06020.
- NAD + NADPH ⇌ NADH + NADP in the cytosol. NADPH:NAD+ oxidoreductase (B-specific) (EC 1.6.1.1), encoded by PSHA_RS14220.
- H2O + NAD ⇌ AMP + Nicotinamide ribonucleotide in the cytosol. NAD+ phosphohydrolase (EC 3.6.1.22, 3.6.1.9), encoded by PSHA_RS05320 or PSHA_RS09515.
- H2O + Nicotinamide ribonucleotide → Phosphate + H+ + N-Ribosylnicotinamide in the cytosol. Nicotinamide ribonucleotide phosphohydrolase (EC 3.1.3.5), encoded by PSHA_RS16500 or PSHA_RS10695.
- Phosphate + N-Ribosylnicotinamide ⇌ Nicotinamide + Ribose 1-phosphate in the cytosol. N-Ribosylnicotinamide:orthophosphate ribosyltransferase (EC 2.4.2.1), encoded by PSHA_RS15265.
- Phosphate + Nicotinate D-ribonucleoside ⇌ Niacin + Ribose 1-phosphate in the cytosol. Nicotinate D-ribonucleoside:orthophosphate ribosyltransferase (EC 2.4.2.1), encoded by PSHA_RS15265.
- ATP + Nicotinamide ribonucleotide ⇌ NAD + PPi in the cytosol. ATP:nicotinamide-nucleotide adenylyltransferase (EC 2.7.7.1, 2.7.7.18), encoded by PSHA_RS05025.
- ATP + Nicotinate ribonucleotide → PPi + Deamido-NAD in the cytosol. ATP:nicotinamide-nucleotide adenylyltransferase (EC 2.7.7.18), encoded by PSHA_RS05025.
- ATP + NH3 + Deamido-NAD → NAD + PPi + AMP in the cytosol. Deamino-NAD+:ammonia ligase (AMP-forming) (EC 6.3.1.5, 6.3.5.1), encoded by PSHA_RS00385.
- H2O + Deamido-NAD ⇌ AMP + Nicotinate ribonucleotide in the cytosol. Deamino-NAD+ nucleotidohydrolase (EC 3.6.1.22, 3.6.1.9), encoded by GapFill.
- CO2 + PPi + Nicotinate ribonucleotide ⇌ 2 H+ + PRPP + Quinolinate in the cytosol. Nicotinate-nucleotide:pyrophosphate phosphoribosyltransferase (EC 2.4.2.19), encoded by PSHA_RS01910.
- H2O + Nicotinate ribonucleotide ⇌ Phosphate + H+ + Nicotinate D-ribonucleoside in the cytosol. Nicotinate D-ribonucleotide phosphohydrolase (EC 3.1.3.5), encoded by PSHA_RS16500 or PSHA_RS10695.

Genes: PSHA_RS09155, PSHA_RS15265, PSHA_RS14950, PSHA_RS05025, PSHA_RS01910, PSHA_RS00385, PSHA_RS03540, PSHA_RS06020, PSHA_RS16500, PSHA_RS10695, PSHA_RS14220, PSHA_RS05320, PSHA_RS09515, GapFill

Subsystem: Nicotinate and nicotinamide metabolism